A KEGG organism pathway
Organism: Wolbachia endosymbiont of Liriomyza huidobrensis wLhui (Prokaryotes > Bacteria > Alphaproteobacteria > Rickettsiales)
Derived from the reference map by orthology, which does not show that the pathway is active here.
Only part of this genome's gene assignments is listed here.

[Reactions]
  Enzyme N6-(dihydrolipoyl)lysine <=> Enzyme N6-(lipoyl)lysine. Enzyme N6-(dihydrolipoyl)lysine + NAD+ <=> Enzyme N6-(lipoyl)lysine + NADH + H+ (R07618, EC 1.8.1.4). Catalysed by dihydrolipoyl dehydrogenase: lpdA (ACFDSB_00405), lpdA (ACFDSB_01840).
  Succinyl-CoA <=> Succinate. ATP + Succinate + CoA <=> ADP + Orthophosphate + Succinyl-CoA (R00405, EC 6.2.1.5). Catalysed by succinyl-CoA synthetase alpha subunit: sucD (ACFDSB_04480); succinyl-CoA synthetase beta subunit: sucC (ACFDSB_04485).
  Fumarate <=> (S)-Malate. (S)-Malate <=> Fumarate + H2O (R01082, EC 4.2.1.2). Catalysed by fumarate hydratase, class II: fumC (ACFDSB_01230).

This pathway is Citrate cycle (TCA cycle) - Wolbachia endosymbiont of Liriomyza huidobrensis wLhui.
KEGG pathway wenl00020
Class: Metabolism > Carbohydrate metabolism
